AGORA2 Escherichia coli EC1738: Fatty acid oxidation
Organism: Escherichia coli EC1738
21 reactions and 23 genes.

1. acetyl-CoA C-acyltransferase (butanoyl-CoA) (r) (ACACT2r), EC 2.3.1.16
   Acetyl-CoA + Butanoyl-CoA <=> 3-Oxohexanoyl-CoA + CoA  (cytosol)
   Genes: (ECEC1738_RS02640 or WP_000438736.1 or ECEC1738_RS10035 or WP_000531969.1) or (ECEC1738_RS02640 or WP_000656027.1 or ECEC1738_RS07845 or ECEC1738_RS10035)
   MetaNetX MNXR343

2. acetyl-CoA C-acyltransferase (hexanoyl-CoA) (r) (ACACT3r), EC 2.3.1.16
   Acetyl-CoA + Hexanoyl-CoA (n-C6:0CoA) <=> 3-Oxooctanoyl-CoA + CoA  (cytosol)
   Genes: WP_000531969.1 or ECEC1738_RS10035 or WP_000438736.1 or ECEC1738_RS02640
   MetaNetX MNXR344

3. acetyl-CoA C-acyltransferase (octanoyl-CoA) (r) (ACACT4r), EC 2.3.1.16
   Acetyl-CoA + Octanoyl-CoA (n-C8:0CoA) <=> 3-Oxodecanoyl-CoA + CoA  (cytosol)
   Genes: WP_000531969.1 or WP_000438736.1 or ECEC1738_RS10035 or ECEC1738_RS02640
   MetaNetX MNXR345

4. acetyl-CoA C-acyltransferase (decanoyl-CoA) (r) (ACACT5r), EC 2.3.1.16
   Acetyl-CoA + Decanoyl-CoA (n-C10:0CoA) <=> 3-Oxododecanoyl-CoA + CoA  (cytosol)
   Genes: WP_000531969.1 or ECEC1738_RS10035 or WP_000438736.1 or ECEC1738_RS02640
   MetaNetX MNXR346

5. acetyl-CoA C-acyltransferase (dodecanoyl-CoA) (r) (ACACT6r), EC 2.3.1.16
   Acetyl-CoA + Dodecanoyl-CoA (n-C12:0CoA) <=> 3-Oxotetradecanoyl-CoA + CoA  (cytosol)
   Genes: ECEC1738_RS02640 or WP_000531969.1 or ECEC1738_RS10035 or WP_000438736.1
   MetaNetX MNXR347

6. acetyl-CoA C-acyltransferase (tetradecanoyl-CoA) (r) (ACACT7r), EC 2.3.1.16
   Acetyl-CoA + Tetradecanoyl-CoA (n-C14:0CoA) <=> 3-oxopalmitoyl-CoA(4-) + CoA  (cytosol)
   Genes: ECEC1738_RS02640 or WP_000438736.1 or ECEC1738_RS10035 or WP_000531969.1
   MetaNetX MNXR348

7. O-Acylcarnitine acylhydrolase (ACAH)
   H2O + O-Acylcarnitine <=> R total + L-Carnitine + H+  (cytosol)
   Genes: WP_000815433.1 or ECEC1738_RS20635

8. crotonobetainyl-CoA: carnitine CoA transferase (CRNCBCT), EC 2.8.3.21
   L-Carnitine + crotonobetainyl-CoA <=> L-Carnitinyl-CoA + crotonobetaine  (cytosol)
   Genes: ECEC1738_RS23855
   MetaNetX MNXR94174

9. Butyrobetainyl-CoA conversion to crotonobetainyl-CoA (BBTCOAOX)
   gamma-butyrobetainyl-CoA + NAD+ <=> crotonobetainyl-CoA + H+ + NADH  (cytosol)

10. Acylcoa Hydrolase, Cis, Cis-11, 14-Eicosadienoyl Coenzyme A (CE4843HYDc)
   cis,cis-11,14-eicosadienoyl-CoA + H2O => CoA + Cis,Cis-11,14-Eicosadienoic Acid + H+  (cytosol)
   Genes: ECEC1738_RS21930 or ECEC1738_RS10910

11. (13Z,16Z)-Docosadi-13,16-enoyl-CoA hydrolase (DCOAH)
   (13Z,16Z)-Docosadi-13,16-enoyl-CoA + H2O <=> CoA + 13,16-Docosadienoic acid + 2 H+  (cytosol)
   Genes: ECEC1738_RS21930 or ECEC1738_RS10910

12. fatty-acyl-ACP hydrolase (FA80ACPHi), EC 3.1.2.21
   H2O + Octanoyl-ACP (n-C8:0ACP) => acyl carrier protein + H+ + octanoate (n-C8:0)  (cytosol)
   Genes: ECEC1738_RS21930 or ECEC1738_RS10910
   MetaNetX MNXR82687

13. Acetyl Coenzyme A Acp Transacylase (ACOATA), EC 2.3.1.38
   acyl carrier protein + Acetyl-CoA <=> Acetyl-ACP + CoA  (cytosol)
   Genes: (ECEC1738_RS18455 or ECEC1738_RS17730) and ECEC1738_RS17750
   MetaNetX MNXR35617

14. fatty-acyl-ACP hydrolase (FAACPH)
   Decanoyl-ACP (n-C10:0ACP) + H2O <=> acyl carrier protein + caprate + H+  (cytosol)
   Genes: ECEC1738_RS10910 or ECEC1738_RS21930

15. Malonyl Coenzyme A-Acp Transacylase (MCOATA), EC 2.3.1.85
   acyl carrier protein + Malonyl-CoA <=> CoA + Malonyl-[acyl-carrier protein]  (cytosol)
   Genes: ECEC1738_RS17745 or ECEC1738_RS18450 or ECEC1738_RS29180
   MetaNetX MNXR35619

16. (3S)-3-Hydroxyacyl-CoA:NAD+ oxidoreductase (HACLCOAOR)
   (S)-3-Hydroxyacyl-CoA + NAD+ <=> 3-Oxoacyl-CoA + H+ + NADH  (cytosol)
   Genes: ECEC1738_RS10040 or ECEC1738_RS02635

17. Palmitoyl Coenzyme A Hydrolase (HMR_0366), EC 3.1.2.2
   clupanodonyl CoA + H2O => clupanodonic acid + CoA + H+  (cytosol)
   Genes: ECEC1738_RS10910 or ECEC1738_RS21930

18. Palmitoyl Coenzyme A Hydrolase (HMR_0382), EC 3.1.2.2
   11Z,14Z,17Z-Eicosatrienoyl Coenzyme A + H2O => 11,14,17-Eicosatrienoic acid + CoA + H+  (cytosol)
   Genes: ECEC1738_RS10910 or ECEC1738_RS21930

19. Palmitoyl Coenzyme A Hydrolase (HMR_0414), EC 3.1.2.2
   adrenyl coenzyme A + H2O => adrenic acid + CoA + H+  (cytosol)
   Genes: ECEC1738_RS10910 or ECEC1738_RS21930

20. Palmitoyl-CoA:retinol O-acyltransferase (PCOAAT)
   O2 + Palmitoyl-CoA (n-C16:0CoA) + All-trans-Retinol => Retinyl Palmitate + CoA + H2O  (cytosol)
   Genes: WP_000582946.1 or ECEC1738_RS10250 or WP_000086716.1

21. (5-Glutamyl)-Peptide:Amino-Acid 5-Glutamyltransferase Arachidonic Acid Metabolism (r0641), EC 3.4.19.14
   H2O + leukotriene C4(2-) <=> L-glutamate + Leukotriene D4  (cytosol)
   Genes: WP_000568414.1
   MetaNetX MNXR100134